Metabolic pathways - Neisseria arctica (part 4 of 6)
KEGG pathway naw01100
Organism: Neisseria arctica (Prokaryotes > Bacteria > Betaproteobacteria > Neisseria)
Projected from a reference pathway through KEGG orthologs, so not all of it need apply to this organism.

Methionine biosynthesis, aspartate => homoserine => methionine (module M00017, partly present)
Step 7: O-Phospho-L-homoserine <=> L-Cystathionine. Reaction R13363. No gene is listed for this step.
Step 8: L-Cystathionine <=> L-Homocysteine. Reaction R01286. No gene is listed for this step.
Step 9: L-Homocysteine <=> L-Methionine. 5-Methyltetrahydropteroyltri-L-glutamate + L-Homocysteine <=> Tetrahydropteroyltri-L-glutamate + L-Methionine (R04405, EC 2.1.1.14). Catalysed by 5-methyltetrahydropteroyltriglutamate--homocysteine methyltransferase: metE (LVJ86_10695).

C5 isoprenoid biosynthesis, non-mevalonate pathway (module M00096, partly present)
Step 1: D-Glyceraldehyde 3-phosphate + Pyruvate <=> 1-Deoxy-D-xylulose 5-phosphate. Pyruvate + D-Glyceraldehyde 3-phosphate <=> 1-Deoxy-D-xylulose 5-phosphate + CO2 (R05636, EC 2.2.1.7). Catalysed by 1-deoxy-D-xylulose-5-phosphate synthase: dxs (LVJ86_01095).
Step 2: 1-Deoxy-D-xylulose 5-phosphate <=> 2-C-Methyl-D-erythritol 4-phosphate. 2-C-Methyl-D-erythritol 4-phosphate + NADP+ <=> 1-Deoxy-D-xylulose 5-phosphate + NADPH + H+ (R05688, EC 1.1.1.267). Catalysed by 1-deoxy-D-xylulose-5-phosphate reductoisomerase: ispC (LVJ86_10480).
Step 3: 2-C-Methyl-D-erythritol 4-phosphate <=> 4-(Cytidine 5'-diphospho)-2-C-methyl-D-erythritol. 2-C-Methyl-D-erythritol 4-phosphate + CTP <=> 4-(Cytidine 5'-diphospho)-2-C-methyl-D-erythritol + Diphosphate (R05633, EC 2.7.7.60). Catalysed by 2-C-methyl-D-erythritol 4-phosphate cytidylyltransferase: ispD (LVJ86_02910).
Step 4: 4-(Cytidine 5'-diphospho)-2-C-methyl-D-erythritol <=> 2-Phospho-4-(cytidine 5'-diphospho)-2-C-methyl-D-erythritol. 4-(Cytidine 5'-diphospho)-2-C-methyl-D-erythritol + ATP <=> 2-Phospho-4-(cytidine 5'-diphospho)-2-C-methyl-D-erythritol + ADP (R05634, EC 2.7.1.148). Catalysed by 4-diphosphocytidyl-2-C-methyl-D-erythritol kinase: ispE (LVJ86_08215).
Step 5: 2-Phospho-4-(cytidine 5'-diphospho)-2-C-methyl-D-erythritol <=> 2-C-Methyl-D-erythritol 2,4-cyclodiphosphate. 2-Phospho-4-(cytidine 5'-diphospho)-2-C-methyl-D-erythritol <=> 2-C-Methyl-D-erythritol 2,4-cyclodiphosphate + CMP (R05637, EC 4.6.1.12). Catalysed by 2-C-methyl-D-erythritol 2,4-cyclodiphosphate synthase: ispF (LVJ86_02915).
Step 6: 2-C-Methyl-D-erythritol 2,4-cyclodiphosphate <=> 1-Hydroxy-2-methyl-2-butenyl 4-diphosphate. 2-C-Methyl-D-erythritol 2,4-cyclodiphosphate + 2 Reduced ferredoxin <=> 1-Hydroxy-2-methyl-2-butenyl 4-diphosphate + H2O + 2 Oxidized ferredoxin (R08689, EC 1.17.7.1). Catalysed by (E)-4-hydroxy-3-methylbut-2-enyl-diphosphate synthase: ispG (LVJ86_04750). Alternatively: 1-Hydroxy-2-methyl-2-butenyl 4-diphosphate + H2O + Oxidized flavodoxin <=> 2-C-Methyl-D-erythritol 2,4-cyclodiphosphate + Reduced flavodoxin (R10859, EC 1.17.7.3). Catalysed by (E)-4-hydroxy-3-methylbut-2-enyl-diphosphate synthase: ispG.
Step 7: 1-Hydroxy-2-methyl-2-butenyl 4-diphosphate <=> Isopentenyl diphosphate. 1-Hydroxy-2-methyl-2-butenyl 4-diphosphate + 2 Reduced ferredoxin + 2 H+ <=> Isopentenyl diphosphate + 2 Oxidized ferredoxin + H2O (R05884, EC 1.17.7.4). Catalysed by 4-hydroxy-3-methylbut-2-en-1-yl diphosphate reductase: ispH (LVJ86_08065).
Step 8: Isopentenyl diphosphate <=> Dimethylallyl diphosphate. Reaction R01123. No gene is listed for this step.

Thiamine biosynthesis, prokaryotes, AIR (+ DXP/glycine) => TMP/TPP (module M00895, partly present)
Step 1: Sulfur-carrier protein <=> Adenylyl-[sulfur-carrier protein]. Reaction R07459. No gene is listed for this step.
Step 2: Adenylyl-[sulfur-carrier protein] <=> Thiocarboxy-[sulfur-carrier protein]. Reaction R07461. No gene is listed for this step.
Step 3: New starting compound: Glycine <=> Iminoglycine. Glycine + Oxygen <=> Iminoglycine + Hydrogen peroxide (R07463, EC 1.4.3.19). Catalysed by glycine oxidase: LVJ86_00850.
Step 4: 1-Deoxy-D-xylulose 5-phosphate + Iminoglycine + Thiocarboxy-[sulfur-carrier protein] <=> 2-[(2R,5Z)-2-Carboxy-4-methylthiazol-5(2H)-ylidene]ethyl phosphate. 1-Deoxy-D-xylulose 5-phosphate + Iminoglycine + Thiocarboxy-[sulfur-carrier protein] <=> 2-[(2R,5Z)-2-Carboxy-4-methylthiazol-5(2H)-ylidene]ethyl phosphate + Sulfur-carrier protein + 2 H2O (R10247, EC 2.8.1.10). Catalysed by thiazole synthase: LVJ86_00835.
Step 5: 2-[(2R,5Z)-2-Carboxy-4-methylthiazol-5(2H)-ylidene]ethyl phosphate <=> 2-(2-Carboxy-4-methylthiazol-5-yl)ethyl phosphate. Reaction R09977. No gene is listed for this step.
Step 6: New starting compound: Aminoimidazole ribotide <=> 4-Amino-2-methyl-5-(phosphooxymethyl)pyrimidine. Aminoimidazole ribotide + S-Adenosyl-L-methionine <=> 4-Amino-2-methyl-5-(phosphooxymethyl)pyrimidine + 5'-Deoxyadenosine + L-Methionine + Formate + CO (R03472, EC 4.1.99.17). Catalysed by phosphomethylpyrimidine synthase: thiC (LVJ86_00685).
Step 7: 4-Amino-2-methyl-5-(phosphooxymethyl)pyrimidine <=> 4-Amino-5-hydroxymethyl-2-methylpyrimidine diphosphate. ATP + 4-Amino-2-methyl-5-(phosphooxymethyl)pyrimidine <=> ADP + 4-Amino-5-hydroxymethyl-2-methylpyrimidine diphosphate (R04509, EC 2.7.4.7). Catalysed by hydroxymethylpyrimidine/phosphomethylpyrimidine kinase: thiD (LVJ86_03535).
Step 8: 4-Amino-5-hydroxymethyl-2-methylpyrimidine diphosphate + 2-(2-Carboxy-4-methylthiazol-5-yl)ethyl phosphate <=> Thiamin monophosphate. 4-Amino-5-hydroxymethyl-2-methylpyrimidine diphosphate + 2-(2-Carboxy-4-methylthiazol-5-yl)ethyl phosphate <=> Thiamin monophosphate + Diphosphate + CO2 (R10712, EC 2.5.1.3). Catalysed by thiamine-phosphate pyrophosphorylase: thiE (LVJ86_09335).
Step 9: Thiamin monophosphate <=> Thiamin diphosphate. ATP + Thiamin monophosphate <=> ADP + Thiamin diphosphate (R00617, EC 2.7.4.16). Catalysed by thiamine-monophosphate kinase: thiL (LVJ86_09280).

Pyridoxal phosphate biosynthesis, erythrose-4P => pyridoxal-P (module M00124, partly present)
Step 1: D-Erythrose 4-phosphate <=> 4-Phospho-D-erythronate. Reaction R01825. No gene is listed for this step.
Step 2: 4-Phospho-D-erythronate <=> 2-Oxo-3-hydroxy-4-phosphobutanoate. Reaction R04210. No gene is listed for this step.
Step 3: 2-Oxo-3-hydroxy-4-phosphobutanoate <=> O-Phospho-4-hydroxy-L-threonine. O-Phospho-4-hydroxy-L-threonine + 2-Oxoglutarate <=> 2-Oxo-3-hydroxy-4-phosphobutanoate + L-Glutamate (R05085, EC 2.6.1.52). Catalysed by phosphoserine aminotransferase: serC (LVJ86_01910).
Step 4: O-Phospho-4-hydroxy-L-threonine <=> 2-Amino-3-oxo-4-phosphonooxybutyrate. O-Phospho-4-hydroxy-L-threonine + NAD+ <=> 2-Amino-3-oxo-4-phosphonooxybutyrate + NADH + H+ (R05681, EC 1.1.1.262). Catalysed by 4-hydroxythreonine-4-phosphate dehydrogenase: pdxA (LVJ86_00355).
Step 5: 2-Amino-3-oxo-4-phosphonooxybutyrate <=> 3-Amino-2-oxopropyl phosphate. 2-Amino-3-oxo-4-phosphonooxybutyrate <=> 3-Amino-2-oxopropyl phosphate + CO2 (R07406, EC 1.1.1.262). Catalysed by 4-hydroxythreonine-4-phosphate dehydrogenase: pdxA.
Step 6: 3-Amino-2-oxopropyl phosphate <=> Pyridoxine phosphate. 3-Amino-2-oxopropyl phosphate + 1-Deoxy-D-xylulose 5-phosphate <=> Pyridoxine phosphate + Orthophosphate + 2 H2O (R05838, EC 2.6.99.2). Catalysed by pyridoxine 5-phosphate synthase: pdxJ (LVJ86_06470).
Step 7: Pyridoxine phosphate <=> Pyridoxal phosphate. Pyridoxine phosphate + Oxygen <=> Hydrogen peroxide + Pyridoxal phosphate (R00278, EC 1.4.3.5). Catalysed by pyridoxamine 5'-phosphate oxidase: pdxH (LVJ86_05210).

Pantothenate biosynthesis, valine/L-aspartate => pantothenate (module M00119, partly present)
Step 1: L-Valine <=> 3-Methyl-2-oxobutanoic acid. Reaction R01214 (LVJ86_08535), as in step 5 of module M00019.
Step 2: 3-Methyl-2-oxobutanoic acid <=> 2-Dehydropantoate. 5,10-Methylenetetrahydrofolate + 3-Methyl-2-oxobutanoic acid + H2O <=> Tetrahydrofolate + 2-Dehydropantoate (R01226, EC 2.1.2.11). Catalysed by 3-methyl-2-oxobutanoate hydroxymethyltransferase: panB (LVJ86_07750).
Step 3: 2-Dehydropantoate <=> (R)-Pantoate. Reaction R02472. No gene is listed for this step.
Step 4: New starting compound: L-Aspartate <=> beta-Alanine. L-Aspartate <=> beta-Alanine + CO2 (R00489, EC 4.1.1.11). Catalysed by aspartate 1-decarboxylase: LVJ86_03210.
Step 5: (R)-Pantoate + beta-Alanine <=> Pantothenate. ATP + (R)-Pantoate + beta-Alanine <=> AMP + Diphosphate + Pantothenate (R02473, EC 6.3.2.1). Catalysed by pantoate--beta-alanine ligase: panC (LVJ86_07745).

Denitrification, nitrate => nitrogen (module M00529, partly present)
Step 1: Nitrate <=> Nitrite. Nitrite + Acceptor + H2O <=> Nitrate + Reduced acceptor (R00798, EC 1.7.99.-). Catalysed by nitrate reductase / nitrite oxidoreductase, alpha subunit: LVJ86_03965; nitrate reductase / nitrite oxidoreductase, beta subunit: narH (LVJ86_06770); nitrate reductase gamma subunit: narI (LVJ86_06780).
Step 2: Nitrite <=> Nitric oxide. Nitric oxide + H2O + Ferricytochrome c <=> Nitrite + Ferrocytochrome c + H+ (R00783, EC 1.7.2.1). Catalysed by nitrite reductase (NO-forming): nirK (LVJ86_05140). Alternatively: Nitric oxide + H2O + Oxidized azurin <=> Nitrite + Reduced azurin + H+ (R00785, EC 1.7.2.1). Catalysed by nitrite reductase (NO-forming): nirK.
Step 3: Nitric oxide <=> Nitrous oxide. 2 Nitric oxide + 2 Ferrocytochrome c + 2 H+ <=> Nitrous oxide + 2 Ferricytochrome c + H2O (R00294, EC 1.7.2.5). Catalysed by nitric oxide reductase subunit B: LVJ86_05135.
Step 4: Nitrous oxide <=> Nitrogen. Reaction R02804. No gene is listed for this step.

Purine degradation, xanthine => urea (module M00546, partly present)
Step 1: Xanthine <=> Urate. Reaction R02103 or R02107. No gene is listed for this step.
Step 2: Urate <=> 5-Hydroxyisourate. Reaction R02106 or R09514. No gene is listed for this step.
Step 3: 5-Hydroxyisourate <=> 5-Hydroxy-2-oxo-4-ureido-2,5-dihydro-1H-imidazole-5-carboxylate. 5-Hydroxyisourate + H2O <=> 5-Hydroxy-2-oxo-4-ureido-2,5-dihydro-1H-imidazole-5-carboxylate (R06601, EC 3.5.2.17). Catalysed by 5-hydroxyisourate hydrolase: uraH (LVJ86_07065).
Step 4: 5-Hydroxy-2-oxo-4-ureido-2,5-dihydro-1H-imidazole-5-carboxylate <=> (S)-Allantoin. 5-Hydroxy-2-oxo-4-ureido-2,5-dihydro-1H-imidazole-5-carboxylate <=> (S)-Allantoin + CO2 (R06604, EC 4.1.1.97). Catalysed by 2-oxo-4-hydroxy-4-carboxy-5-ureidoimidazoline decarboxylase: uraD (LVJ86_07055).
Step 5: (S)-Allantoin <=> Allantoate. (S)-Allantoin + H2O <=> Allantoate (R02425, EC 3.5.2.5). Catalysed by allantoinase: puuE (LVJ86_07060).
Step 6: Allantoate <=> Urea. Allantoate + H2O <=> (S)-Ureidoglycolate + Urea (R02422, EC 3.5.3.4). Catalysed by allantoicase: alc (LVJ86_07050).

Adenine ribonucleotide degradation, AMP => Urate (module M00958, partly present)
Step 1: AMP <=> IMP. Reaction R00181. No gene is listed for this step.
Step 2: IMP <=> Inosine. IMP + H2O <=> Inosine + Orthophosphate (R01126, EC 3.1.3.5). Catalysed by 5'/3'-nucleotidase: surE (LVJ86_04005).
Step 3: From the substrate of step 1: AMP <=> Adenosine. AMP + H2O <=> Adenosine + Orthophosphate (R00183, EC 3.1.3.5). Catalysed by 5'/3'-nucleotidase: surE.
Step 4: Adenosine <=> Inosine. Adenosine + H2O <=> Inosine + Ammonia (R01560, EC 3.5.4.4). Catalysed by purine-nucleoside/S-methyl-5'-thioadenosine phosphorylase / adenosine deaminase: pgeF (LVJ86_02140).
Step 5: Inosine <=> Hypoxanthine. Inosine + Orthophosphate <=> Hypoxanthine + alpha-D-Ribose 1-phosphate (R01863, EC 2.4.2.1). Catalysed by purine-nucleoside/S-methyl-5'-thioadenosine phosphorylase / adenosine deaminase: pgeF; purine/pyrimidine-nucleoside phosphorylase: LVJ86_07190.
Step 6: Hypoxanthine <=> Xanthine. Reaction R01768 or R01769. No gene is listed for this step.
Step 7: Xanthine <=> Urate. Reaction R02103 or R02107. No gene is listed for this step.

GABA (gamma-Aminobutyrate) shunt (module M00027, partly present)
Step 1: L-Glutamate <=> 4-Aminobutanoate. Reaction R00261. No gene is listed for this step.
Step 2: 4-Aminobutanoate <=> Succinate semialdehyde. 4-Aminobutanoate + 2-Oxoglutarate <=> Succinate semialdehyde + L-Glutamate (R01648, EC 2.6.1.19). Catalysed by 4-aminobutyrate aminotransferase: gabT (LVJ86_01820).
Step 3: Succinate semialdehyde <=> Succinate. Succinate semialdehyde + NAD+ + H2O <=> Succinate + NADH + H+ (R00713, EC 1.2.1.16, 1.2.1.24). Catalysed by succinate-semialdehyde dehydrogenase / glutarate-semialdehyde dehydrogenase: LVJ86_01825; succinate-semialdehyde dehydrogenase: LVJ86_06635. Alternatively: Succinate semialdehyde + NADP+ + H2O <=> Succinate + NADPH + H+ (R00714, EC 1.2.1.16, 1.2.1.79). Catalysed by succinate-semialdehyde dehydrogenase / glutarate-semialdehyde dehydrogenase: LVJ86_01825; succinate-semialdehyde dehydrogenase: LVJ86_06635.

Polyamine biosynthesis, arginine => agmatine => putrescine => spermidine (module M00133, partly present)
Step 1: L-Arginine <=> Agmatine. L-Arginine <=> Agmatine + CO2 (R00566, EC 4.1.1.19). Catalysed by arginine decarboxylase: speA (LVJ86_09850).
Step 2: Agmatine <=> Putrescine. Agmatine + H2O <=> Putrescine + Urea (R01157, EC 3.5.3.11). Catalysed by agmatinase: speB (LVJ86_03380).
Step 3: New starting compound: S-Adenosyl-L-methionine <=> S-Adenosylmethioninamine. Reaction R00178. No gene is listed for this step.
Step 4: S-Adenosylmethioninamine + Putrescine <=> Spermidine. S-Adenosylmethioninamine + Putrescine <=> 5'-Methylthioadenosine + Spermidine (R01920, EC 2.5.1.16). Catalysed by spermidine synthase: LVJ86_04180.

Assimilatory sulfate reduction, sulfate => H2S (module M00176, partly present)
Step 1: Sulfate <=> Adenylyl sulfate. ATP + Sulfate <=> Diphosphate + Adenylyl sulfate (R00529, EC 2.7.7.4). Catalysed by sulfate adenylyltransferase subunit 1: LVJ86_03410; sulfate adenylyltransferase subunit 2: cysD (LVJ86_03480).
Step 2: Adenylyl sulfate <=> 3'-Phosphoadenylyl sulfate. Reaction R00509. No gene is listed for this step.
Step 3: 3'-Phosphoadenylyl sulfate <=> Sulfite. Thioredoxin + 3'-Phosphoadenylyl sulfate <=> Thioredoxin disulfide + Sulfite + Adenosine 3',5'-bisphosphate (R02021, EC 1.8.4.8). Catalysed by phosphoadenosine phosphosulfate reductase: LVJ86_03260.
Step 4: Sulfite <=> Hydrogen sulfide. Hydrogen sulfide + 3 NADP+ + 3 H2O <=> Sulfite + 3 NADPH + 3 H+ (R00858, EC 1.8.1.2). Catalysed by sulfite reductase (NADPH) flavoprotein alpha-component: LVJ86_03690; sulfite reductase (NADPH) hemoprotein beta-component: cysI (LVJ86_06015).

Isoleucine biosynthesis, pyruvate => 2-oxobutanoate (module M00535, partly present)
Step 1: Pyruvate <=> (R)-2-Methylmalate. Reaction R07399. No gene is listed for this step.
Step 2: (R)-2-Methylmalate <=> 2-Methylmaleate. (R)-2-Methylmalate <=> 2-Methylmaleate + H2O (R03896, EC 4.2.1.35). Catalysed by 3-isopropylmalate/(R)-2-methylmalate dehydratase large subunit: leuC; 3-isopropylmalate/(R)-2-methylmalate dehydratase small subunit: leuD.
Step 3: 2-Methylmaleate <=> D-erythro-3-Methylmalate. 2-Methylmaleate + H2O <=> D-erythro-3-Methylmalate (R03898, EC 4.2.1.35). Catalysed by 3-isopropylmalate/(R)-2-methylmalate dehydratase large subunit: leuC; 3-isopropylmalate/(R)-2-methylmalate dehydratase small subunit: leuD.
Step 4: D-erythro-3-Methylmalate <=> 2-Oxobutanoate. 2-Oxobutanoate + CO2 + NADH + H+ <=> D-erythro-3-Methylmalate + NAD+ (R00994, EC 1.1.1.85). Catalysed by 3-isopropylmalate dehydrogenase: leuB.

Cysteine biosynthesis, methionine => cysteine (module M00609, partly present)
Step 1: L-Methionine <=> S-Adenosyl-L-methionine. Orthophosphate + Diphosphate + S-Adenosyl-L-methionine <=> ATP + L-Methionine + H2O (R00177, EC 2.5.1.6). Catalysed by S-adenosylmethionine synthetase: metK (LVJ86_10555).
Step 2: S-Adenosyl-L-methionine <=> S-Adenosyl-L-homocysteine. Reaction R10404. No gene is listed for this step.
Step 3: S-Adenosyl-L-homocysteine <=> S-Ribosyl-L-homocysteine. S-Adenosyl-L-homocysteine + H2O <=> S-Ribosyl-L-homocysteine + Adenine (R00194, EC 3.2.2.9). Catalysed by adenosylhomocysteine nucleosidase: mtnN (LVJ86_08440).
Step 4: S-Ribosyl-L-homocysteine <=> L-Homocysteine. S-Ribosyl-L-homocysteine <=> (S)-4,5-Dihydroxypentane-2,3-dione + L-Homocysteine (R01291, EC 4.4.1.21). Catalysed by S-ribosylhomocysteine lyase: luxS (LVJ86_00310).
Step 5: L-Homocysteine <=> L-Cystathionine. Reaction R10305. No gene is listed for this step.
Step 6: L-Cystathionine <=> L-Cysteine. Reaction R01001. No gene is listed for this step.

Thiamine salvage pathway, HMP/HET => TMP (module M00899, partly present)
Step 1: 5-(2-Hydroxyethyl)-4-methylthiazole <=> 4-Methyl-5-(2-phosphooxyethyl)thiazole. Reaction R04448. No gene is listed for this step.
Step 2: New starting compound: 4-Amino-5-hydroxymethyl-2-methylpyrimidine <=> 4-Amino-2-methyl-5-(phosphooxymethyl)pyrimidine. ATP + 4-Amino-5-hydroxymethyl-2-methylpyrimidine <=> ADP + 4-Amino-2-methyl-5-(phosphooxymethyl)pyrimidine (R03471, EC 2.7.1.49). Catalysed by hydroxymethylpyrimidine/phosphomethylpyrimidine kinase: thiD.
Step 3: 4-Amino-2-methyl-5-(phosphooxymethyl)pyrimidine <=> 4-Amino-5-hydroxymethyl-2-methylpyrimidine diphosphate. Reaction R04509 (thiD), as in step 7 of module M00895.
Step 4: 4-Amino-5-hydroxymethyl-2-methylpyrimidine diphosphate + 4-Methyl-5-(2-phosphooxyethyl)thiazole <=> Thiamin monophosphate. 4-Amino-5-hydroxymethyl-2-methylpyrimidine diphosphate + 4-Methyl-5-(2-phosphooxyethyl)thiazole <=> Diphosphate + Thiamin monophosphate (R03223, EC 2.5.1.3). Catalysed by thiamine-phosphate pyrophosphorylase: thiE.

Serine biosynthesis, glycerate-3P => serine (module M00020, partly present)
Step 1: 3-Phospho-D-glycerate <=> 3-Phosphonooxypyruvate. Reaction R01513. No gene is listed for this step.
Step 2: 3-Phosphonooxypyruvate <=> O-Phospho-L-serine. O-Phospho-L-serine + 2-Oxoglutarate <=> 3-Phosphonooxypyruvate + L-Glutamate (R04173, EC 2.6.1.52). Catalysed by phosphoserine aminotransferase: serC.
Step 3: O-Phospho-L-serine <=> L-Serine. O-Phospho-L-serine + H2O <=> L-Serine + Orthophosphate (R00582, EC 3.1.3.3). Catalysed by phosphoserine phosphatase: serB (LVJ86_01860).

C10-C20 isoprenoid biosynthesis, bacteria (module M00364, partly present)
Step 1: Dimethylallyl diphosphate + Isopentenyl diphosphate <=> Geranyl diphosphate. Dimethylallyl diphosphate + Isopentenyl diphosphate <=> Diphosphate + Geranyl diphosphate (R01658, EC 2.5.1.1). Catalysed by farnesyl diphosphate synthase: LVJ86_10600.
Step 2: Geranyl diphosphate + Isopentenyl diphosphate <=> trans,trans-Farnesyl diphosphate. Geranyl diphosphate + Isopentenyl diphosphate <=> Diphosphate + trans,trans-Farnesyl diphosphate (R02003, EC 2.5.1.10). Catalysed by farnesyl diphosphate synthase: LVJ86_10600.
Step 3: trans,trans-Farnesyl diphosphate + Isopentenyl diphosphate <=> Geranylgeranyl diphosphate. Reaction R02061. No gene is listed for this step.

Guanine ribonucleotide degradation, GMP => Urate (module M00959, partly present)
Step 1: GMP <=> Guanosine. GMP + H2O <=> Guanosine + Orthophosphate (R01227, EC 3.1.3.5). Catalysed by 5'/3'-nucleotidase: surE.
Step 2: Guanosine <=> Guanine. Guanosine + Orthophosphate <=> Guanine + alpha-D-Ribose 1-phosphate (R02147, EC 2.4.2.1). Catalysed by purine-nucleoside/S-methyl-5'-thioadenosine phosphorylase / adenosine deaminase: pgeF; purine/pyrimidine-nucleoside phosphorylase: LVJ86_07190.
Step 3: Guanine <=> Xanthine. Reaction R01676. No gene is listed for this step.
Step 4: Xanthine <=> Urate. Reaction R02103 or R02107. No gene is listed for this step.

GDP-DDmanHep biosynthesis, sedoheptulose-7P => GDP-DDmanHep (module M01028, partly present)
Step 1: Sedoheptulose 7-phosphate <=> D-glycero-alpha-D-manno-Heptose 7-phosphate (R09769, EC 5.3.1.28). Catalysed by D-sedoheptulose 7-phosphate isomerase: LVJ86_10585.
Step 2: D-glycero-alpha-D-manno-Heptose 7-phosphate <=> D-glycero-alpha-D-manno-Heptose 1,7-bisphosphate. Reaction R09770. No gene is listed for this step.
Step 3: D-glycero-alpha-D-manno-Heptose 1,7-bisphosphate <=> D-glycero-alpha-D-manno-Heptose 1-phosphate. D-glycero-alpha-D-manno-Heptose 1,7-bisphosphate + H2O <=> D-glycero-alpha-D-manno-Heptose 1-phosphate + Orthophosphate (R09771, EC 3.1.3.83). Catalysed by D-glycero-D-manno-heptose 1,7-bisphosphate phosphatase: gmhB.
Step 4: D-glycero-alpha-D-manno-Heptose 1-phosphate <=> GDP-D-glycero-alpha-D-manno-heptose. Reaction R09772. No gene is listed for this step.

Further reactions
  3-Oxopropanoate <=> 3-Hydroxypropanoate. 3-Hydroxypropanoate + NADP+ <=> 3-Oxopropanoate + NADPH + H+ (R09289, EC 1.1.1.-). Catalysed by 3-hydroxy acid dehydrogenase / malonic semialdehyde reductase: LVJ86_02185.
  Propenoyl-CoA <=> Propanoyl-CoA. Propanoyl-CoA + NADP+ <=> Propenoyl-CoA + NADPH + H+ (R00919, EC 1.3.1.-). Catalysed by acrylyl-CoA reductase (NADPH): LVJ86_03255.
  3-Oxo-OPC8-CoA <=> OPC6-CoA. OPC6-CoA + Acetyl-CoA <=> CoA + 3-Oxo-OPC8-CoA (R07891, EC 2.3.1.16). Catalysed by acetyl-CoA acyltransferase: LVJ86_01410.
  3-Oxo-OPC6-CoA <=> OPC4-CoA. OPC4-CoA + Acetyl-CoA <=> CoA + 3-Oxo-OPC6-CoA (R07895, EC 2.3.1.16). Catalysed by acetyl-CoA acyltransferase: LVJ86_01410.
  3-Oxo-OPC4-CoA <=> (+)-7-Isojasmonic acid CoA. (+)-7-Isojasmonic acid CoA + Acetyl-CoA <=> CoA + 3-Oxo-OPC4-CoA (R07899, EC 2.3.1.16). Catalysed by acetyl-CoA acyltransferase: LVJ86_01410.
  Pyruvate <=> Phosphoenolpyruvate. ATP + Pyruvate + H2O <=> AMP + Phosphoenolpyruvate + Orthophosphate (R00199, EC 2.7.9.2). Catalysed by pyruvate, water dikinase: ppsA (LVJ86_04655).
  2-Oxoglutarate <=> L-Glutamate. L-Glutamate + NADP+ + H2O <=> 2-Oxoglutarate + Ammonia + NADPH + H+ (R00248, EC 1.4.1.13, 1.4.1.4). Catalysed by glutamate dehydrogenase (NADP+): gdhA (LVJ86_08090); glutamate synthase (NADPH) large chain: gltB (LVJ86_04130); glutamate synthase (NADPH) small chain: LVJ86_04140.
  5'-Methylthioadenosine <=> 5-Methylthio-D-ribose. 5'-Methylthioadenosine + H2O <=> Adenine + 5-Methylthio-D-ribose (R01401, EC 3.2.2.9). Catalysed by adenosylhomocysteine nucleosidase: mtnN.
  5'-Methylthioadenosine <=> S-Methyl-5-thio-D-ribose 1-phosphate. 5'-Methylthioadenosine + Orthophosphate <=> Adenine + S-Methyl-5-thio-D-ribose 1-phosphate (R01402, EC 2.4.2.28). Catalysed by purine-nucleoside/S-methyl-5'-thioadenosine phosphorylase / adenosine deaminase: pgeF.
  4-Methylthio-2-oxobutanoic acid <=> L-Methionine. 4-Methylthio-2-oxobutanoic acid + L-Glutamate <=> L-Methionine + 2-Oxoglutarate (R07396, EC 2.6.1.57). Catalysed by aromatic-amino-acid transaminase: LVJ86_08130.
  Geranylgeranyl diphosphate <=> Prephytoene diphosphate. 2 Geranylgeranyl diphosphate <=> Diphosphate + Prephytoene diphosphate (R02065, EC 2.5.1.32). Catalysed by 15-cis-phytoene synthase: hpnD (LVJ86_05190).
  Prephytoene diphosphate <=> 15-cis-Phytoene. Prephytoene diphosphate <=> Diphosphate + 15-cis-Phytoene (R04218, EC 2.5.1.32). Catalysed by 15-cis-phytoene synthase: hpnD.
  trans-Anhydromevalonate 5-phosphate <=> Isopentenyl phosphate. trans-Anhydromevalonate 5-phosphate <=> Isopentenyl phosphate + CO2 (R12895, EC 4.1.1.126). Catalysed by flavin prenyltransferase: LVJ86_03565.
  5-Oxopentanoate <=> Glutarate. 5-Oxopentanoate + NAD+ + H2O <=> Glutarate + NADH + H+ (R02401, EC 1.2.1.20). Catalysed by succinate-semialdehyde dehydrogenase / glutarate-semialdehyde dehydrogenase: LVJ86_01825.
  L-Lysine <=> D-Lysine (R00460, EC 5.1.1.10). Catalysed by amino-acid racemase: LVJ86_09160; amino-acid racemase: alr (LVJ86_00960).
  Hydroxypyruvate <=> D-Glycerate. D-Glycerate + NAD+ <=> Hydroxypyruvate + NADH + H+ (R01388, EC 1.1.1.29). Catalysed by glycerate dehydrogenase: LVJ86_10915.
  D-Glycerate <=> 2-Phospho-D-glycerate. D-Glycerate + ATP <=> 2-Phospho-D-glycerate + ADP (R08572, EC 2.7.1.165). Catalysed by glycerate 2-kinase: LVJ86_06870.
  2-Phosphoglycolate <=> Glycolate. 2-Phosphoglycolate + H2O <=> Glycolate + Orthophosphate (R01334, EC 3.1.3.18). Catalysed by phosphoglycolate phosphatase: LVJ86_09395, LVJ86_09920.
  Glycolate + Oxygen <=> Glyoxylate + Hydrogen peroxide (R00475, EC 1.1.3.15). Catalysed by glycolate dehydrogenase FAD-linked subunit: LVJ86_08275; glycolate dehydrogenase FAD-binding subunit: glcE (LVJ86_08285); glycolate dehydrogenase iron-sulfur subunit: glcF (LVJ86_07695).
  Uridine <=> alpha-D-Ribose 1-phosphate. Uridine + Orthophosphate <=> Uracil + alpha-D-Ribose 1-phosphate (R01876, EC 2.4.2.2). Catalysed by purine/pyrimidine-nucleoside phosphorylase: LVJ86_07190.
  Demethylmenaquinol <=> Menaquinol. Demethylmenaquinol + S-Adenosyl-L-methionine <=> Menaquinol + S-Adenosyl-L-homocysteine (R09736, EC 2.1.1.163). Catalysed by demethylmenaquinone methyltransferase / 2-methoxy-6-polyprenyl-1,4-benzoquinol methylase: ubiE.
  3-Oxoadipyl-CoA <=> Succinyl-CoA. Succinyl-CoA + Acetyl-CoA <=> CoA + 3-Oxoadipyl-CoA (R00829, EC 2.3.1.16). Catalysed by acetyl-CoA acyltransferase: LVJ86_01410.
  3,4-Dihydroxy-L-phenylalanine <=> 4,5-seco-Dopa. 3,4-Dihydroxy-L-phenylalanine + Oxygen <=> 4,5-seco-Dopa (R08836, EC 1.13.11.-). Catalysed by 4,5-DOPA dioxygenase extradiol: ygiD (LVJ86_01340).
  Coproporphyrin III <=> Fe-coproporphyrin III. Fe-coproporphyrin III + 2 H+ <=> Coproporphyrin III + Fe2+ (R11329, EC 4.99.1.9). Catalysed by protoporphyrin/coproporphyrin ferrochelatase: hemH.
  Nicotinate D-ribonucleotide <=> Deamino-NAD+. ATP + Nicotinate D-ribonucleotide <=> Diphosphate + Deamino-NAD+ (R03005, EC 2.7.7.18). Catalysed by nicotinate-nucleotide adenylyltransferase: nadD (LVJ86_01115).
  Deamino-NAD+ <=> NAD+. ATP + Deamino-NAD+ + Ammonia <=> AMP + Diphosphate + NAD+ (R00189, EC 6.3.1.5). Catalysed by NAD+ synthase: nadE (LVJ86_05865).
  L-Leucine <=> 4-Methyl-2-oxopentanoate. L-Leucine + 2-Oxoglutarate <=> 4-Methyl-2-oxopentanoate + L-Glutamate (R01090, EC 2.6.1.42). Catalysed by branched-chain amino acid aminotransferase: LVJ86_08535.
  D-Mannose 6-phosphate <=> D-Mannose 1-phosphate (R01818, EC 5.4.2.8). Catalysed by phosphomannomutase / phosphoglucomutase: LVJ86_03570.
  Oxaloacetate <=> L-Aspartate. L-Aspartate + 2-Oxoglutarate <=> Oxaloacetate + L-Glutamate (R00355, EC 2.6.1.1). Catalysed by aspartate aminotransferase: LVJ86_06615.
  N-Acetyl-L-citrulline <=> L-Citrulline. N-Acetyl-L-citrulline + H2O <=> Acetate + L-Citrulline (R09107, EC 3.5.1.16). Catalysed by acetylornithine deacetylase: argE.
  Anthraniloyl-CoA <=> 2-Methylquinolin-4-ol. Anthraniloyl-CoA + 2 Malonyl-CoA <=> 2-Methylquinolin-4-ol + 3 CO2 + 3 CoA (R12049, EC 2.3.1.-). Catalysed by acyl carrier protein: acpP (LVJ86_01690), LVJ86_06955, LVJ86_06960.
  Indoleglycerol phosphate <=> Indole. Indoleglycerol phosphate <=> Indole + D-Glyceraldehyde 3-phosphate (R02340, EC 4.2.1.20). Catalysed by tryptophan synthase alpha chain: trpA; tryptophan synthase beta chain: trpB.
  5,10-Methylenetetrahydrofolate <=> 5-Methyltetrahydrofolate. 5-Methyltetrahydrofolate + NAD+ <=> 5,10-Methylenetetrahydrofolate + NADH + H+ (R07168, EC 1.5.1.54). Catalysed by methylenetetrahydrofolate reductase (NADH): metF (LVJ86_09535).
  Cadaverine <=> 5-Aminopentanal. Cadaverine + 2-Oxoglutarate <=> 5-Aminopentanal + L-Glutamate (R12214, EC 2.6.1.82). Catalysed by putrescine aminotransferase: LVJ86_02970.
  Thiamin monophosphate <=> Thiamine. Thiamin monophosphate + H2O <=> Thiamine + Orthophosphate (R02135, EC 3.1.3.100). Catalysed by ribosome biogenesis GTPase / thiamine phosphate phosphatase: rsgA (LVJ86_00105).
  UDP-N-acetyl-alpha-D-glucosamine <=> UDP-2-acetamido-4-dehydro-2,6-dideoxyglucose. UDP-N-acetyl-alpha-D-glucosamine <=> UDP-2-acetamido-4-dehydro-2,6-dideoxyglucose + H2O (R10266, EC 4.2.1.135). Catalysed by UDP-N-acetylglucosamine 4,6-dehydratase: LVJ86_01480.
  2-trans,6-trans-Farnesal <=> Farnesoic acid. 2-trans,6-trans-Farnesal + NAD+ + H2O <=> Farnesoic acid + NADH + H+ (R08146, EC 1.2.1.3). Catalysed by aldehyde dehydrogenase (NAD+): LVJ86_09255.
  L-Threonine <=> 2-Oxobutanoate. L-Threonine <=> 2-Oxobutanoate + Ammonia (R00996, EC 4.3.1.19). Catalysed by threonine dehydratase: ilvA (LVJ86_07530).
  7,8-Dihydroneopterin 3'-triphosphate <=> 6-Pyruvoyltetrahydropterin. 7,8-Dihydroneopterin 3'-triphosphate <=> 6-Pyruvoyltetrahydropterin + Triphosphate (R04286, EC 4.2.3.12). Catalysed by 6-pyruvoyltetrahydropterin/6-carboxytetrahydropterin synthase: queD.
  Ammonia <=> L-Glutamine. ATP + L-Glutamate + Ammonia <=> ADP + Orthophosphate + L-Glutamine (R00253, EC 6.3.1.2). Catalysed by glutamine synthetase: glnA (LVJ86_00915).
  (2R)-3-Sulfolactate <=> 3-Sulfopyruvate. (2R)-3-Sulfolactate + NAD+ <=> 3-Sulfopyruvate + NADH + H+ (R07136, EC 1.1.1.37). Catalysed by malate dehydrogenase: LVJ86_04865.
  Reduced FMN <=> FMN. Reduced FMN + NAD+ <=> FMN + NADH + H+ (R05705, EC 1.5.1.36, 1.5.1.39). Catalysed by flavin reductase (NADH): hpaC (LVJ86_01125); FMN reductase [NAD(P)H]: LVJ86_06230.
  1-Dephospho-KDO2-lipid A <=> 1-PEtN-KDO2-lipid A. Phosphatidylethanolamine + 1-Dephospho-KDO2-lipid A <=> Diacylglycerol + 1-PEtN-KDO2-lipid A (R12202, EC 2.7.8.43). Catalysed by lipid A ethanolaminephosphotransferase: LVJ86_03820.
  L-Serine <=> Pyruvate. L-Serine <=> Pyruvate + Ammonia (R00220, EC 4.3.1.17, 4.3.1.19). Catalysed by L-serine dehydratase: LVJ86_10445; threonine dehydratase: ilvA.
  3-Aminopropanal <=> beta-Alanine. 3-Aminopropanal + NAD+ + H2O <=> beta-Alanine + NADH + H+ (R00904, EC 1.2.1.3). Catalysed by aldehyde dehydrogenase (NAD+): LVJ86_09255.
  8-Amino-7-(carboxyamino)nonanoate <=> Dethiobiotin. 8-Amino-7-(carboxyamino)nonanoate + ATP <=> Dethiobiotin + ADP + Orthophosphate (R12934, EC 6.3.3.3). Catalysed by dethiobiotin synthetase: bioD.
  CDP-4-dehydro-6-deoxy-D-glucose <=> CDP-4-dehydro-3,6-dideoxy-D-glucose. CDP-4-dehydro-3,6-dideoxy-D-glucose + NAD+ + H2O <=> CDP-4-dehydro-6-deoxy-D-glucose + NADH + H+ (R03391, EC 1.17.1.1). Catalysed by CDP-4-dehydro-6-deoxyglucose reductase, E3: LVJ86_05995.
  CDP-4-dehydro-6-deoxy-D-glucose <=> CDP-4-dehydro-3,6-dideoxy-D-glucose. CDP-4-dehydro-3,6-dideoxy-D-glucose + NADP+ + H2O <=> CDP-4-dehydro-6-deoxy-D-glucose + NADPH + H+ (R03392, EC 1.17.1.1). Catalysed by CDP-4-dehydro-6-deoxyglucose reductase, E3: LVJ86_05995.
  UDP-N-acetyl-alpha-D-glucosamine <=> UDP-N-acetyl-2-amino-2-deoxy-D-glucuronate. UDP-N-acetyl-alpha-D-glucosamine + 2 NAD+ + H2O <=> UDP-N-acetyl-2-amino-2-deoxy-D-glucuronate + 2 NADH + 2 H+ (R00421, EC 1.1.1.136). Catalysed by UDP-N-acetyl-D-glucosamine dehydrogenase: LVJ86_01530.
  S-Adenosyl-L-methionine <=> S-Adenosyl-L-homocysteine. S-Adenosyl-L-methionine + DNA cytosine <=> S-Adenosyl-L-homocysteine + 5-Methylcytosine in DNA (R04858, EC 2.1.1.37). Catalysed by DNA (cytosine-5)-methyltransferase 1: LVJ86_04195, LVJ86_05535, LVJ86_05595.
  1D-myo-Inositol 3-phosphate <=> myo-Inositol. 1D-myo-Inositol 3-phosphate + H2O <=> myo-Inositol + Orthophosphate (R01187, EC 3.1.3.25). Catalysed by myo-inositol-1(or 4)-monophosphatase: LVJ86_01640, LVJ86_03020.
  N4-Acetylaminobutanal <=> 4-Acetamidobutanoate. N4-Acetylaminobutanal + NAD+ + H2O <=> 4-Acetamidobutanoate + NADH + H+ (R05050, EC 1.2.1.3). Catalysed by aldehyde dehydrogenase (NAD+): LVJ86_09255.
  gamma-L-Glutamylputrescine <=> gamma-Glutamyl-gamma-aminobutyraldehyde. gamma-L-Glutamylputrescine + H2O + Oxygen <=> gamma-Glutamyl-gamma-aminobutyraldehyde + Ammonia + Hydrogen peroxide (R07415, EC 1.4.3.-). Catalysed by gamma-glutamylputrescine oxidase: LVJ86_02300.
  (S)-Malate <=> Pyruvate + CO2. (S)-Malate + NADP+ <=> Pyruvate + CO2 + NADPH + H+ (R00216, EC 1.1.1.40). Catalysed by malate dehydrogenase (oxaloacetate-decarboxylating)(NADP+): LVJ86_02360.
  1-Acyl-sn-glycerol 3-phosphate <=> Phosphatidate. Phosphatidate + CoA <=> 1-Acyl-sn-glycerol 3-phosphate + Acyl-CoA (R02241, EC 2.3.1.51). Catalysed by 1-acyl-sn-glycerol-3-phosphate acyltransferase: LVJ86_02685, LVJ86_02840.
  2,5-Dioxopentanoate <=> 2-Oxoglutarate. 2,5-Dioxopentanoate + NADP+ + H2O <=> 2-Oxoglutarate + NADPH + H+ (R00264, EC 1.2.1.3). Catalysed by aldehyde dehydrogenase (NAD+): LVJ86_09255.
